Cardiolipin Biosynthesis CL(20:5(5Z,8Z,11Z,14Z,17Z)/18:2(9Z,12Z)/16:0/16:0) (SMP0325071)

Organism: Mus musculus
Category: Metabolite Pathway / Metabolic

Summary
Cardiolipin (CL) is an important component of the inner mitochondrial membrane where it constitutes about 20% of the total lipid composition. It is essential for the optimal function of numerous enzymes that are involved in mitochondrial energy metabolism (Wikipedia). Cardiolipin biosynthesis occurs mainly in the mitochondria, but there also exists an alternative synthesis route for CDP-diacylglycerol that takes place in the endoplasmic reticulum. This second route may supplement this pathway. All membrane-localized enzymes are coloured dark green in the image. First, dihydroxyacetone phosphate (or glycerone phosphate) from glycolysis is used by the cytosolic enzyme glycerol-3-phosphate dehydrogenase [NAD(+)] to synthesize sn-glycerol 3-phosphate. Second, the mitochondrial outer membrane enzyme glycerol-3-phosphate acyltransferase esterifies an acyl-group to the sn-1 position of sn-glycerol 3-phosphate to form 1-acyl-sn-glycerol 3-phosphate (lysophosphatidic acid or LPA). Third, the enzyme 1-acyl-sn-glycerol-3-phosphate acyltransferase converts LPA into phosphatidic acid (PA or 1,2-diacyl-sn-glycerol 3-phosphate) by esterifying an acyl-group to the sn-2 position of the glycerol backbone. PA is then transferred to the inner mitochondrial membrane to continue cardiolipin synthesis. Fourth, magnesium-dependent phosphatidate cytidylyltransferase catalyzes the conversion of PA into CDP-diacylglycerol. Fifth, CDP-diacylglycerol--glycerol-3-phosphate 3-phosphatidyltransferase synthesizes phosphatidylglycerophosphate (PGP). Sixth, phosphatidylglycerophosphatase and protein-tyrosine phosphatase dephosphorylates PGP to form phosphatidylglycerol (PG). Last, cardiolipin synthase catalyzes the synthesis of cardiolipin by transferring a phosphatidyl group from a second CDP-diacylglycerol to PG. It requires a divalent metal cation cofactor.

References
PMID 3027100, PMID 3755721, PMID 3015943, PMID 1721057, PMID 16682971, PMID 16141072